One subsystem of Lactobacillus fermentum 28-3-CHN (Tjmoutinho/Lactobacillus), a genome-scale metabolic model of Limosilactobacillus fermentum: 9 reactions and 8 genes.
The model file names no subsystems; reactions are grouped by the subsystem or pathway that their identifiers have in BiGG, VMH, KEGG or MetaCyc, so a group may be only a fragment of its pathway.

reaction | equation | compartment | EC | gene rule | PMID
ATP:(R)-mevalonate 5-phosphotransferase | ATP + Mevalonic acid <-> ADP + H+ + 5-phosphomevalonate | cytosol | 2.7.1.36 | 575599_._3_._peg_._1085 or 575599_._3_._peg_._517 | -
ATP:(R)-5-phosphomevalonate phosphotransferase | ATP + H+ + 5-phosphomevalonate <-> ADP + 5-diphosphomevalonate | cytosol | 2.7.4.2 | 575599_._3_._peg_._1087 | -
ATP:(R)-5-diphosphomevalonate carboxy-lyase (adding ATP; isopentenyl-diphosphate-forming) | ATP + 5-diphosphomevalonate -> ADP + Phosphate + CO2 + Isopentenyldiphosphate | cytosol | 4.1.1.33 | 575599_._3_._peg_._1086 | -
Isopentenyl-diphosphate delta3-delta2-isomerase | Isopentenyldiphosphate <-> DMAPP | cytosol | 5.3.3.2 | 575599_._3_._peg_._1088 | -
Dimethylallyl-diphosphate:isopentenyl-diphosphate | Isopentenyldiphosphate + DMAPP -> PPi + H+ + Geranyldiphosphate | cytosol | 2.5.1.1 | 575599_._3_._peg_._1562 | -
Geranyl-diphosphate:isopentenyl-diphosphate geranyltrans-transferase | Isopentenyldiphosphate + Geranyldiphosphate -> PPi + H+ + Farnesyldiphosphate | cytosol | 2.5.1.10 | 575599_._3_._peg_._1562 or 575599_._3_._peg_._1562 | -
Undecaprenyl diphosphate synthase | 8 Isopentenyldiphosphate + Farnesyldiphosphate <-> 8 PPi + 8 H+ + Bactoprenyl diphosphate | cytosol | 2.5.1.31 | 575599_._3_._peg_._84 | -
(2E,6E)-farnesyl-diphosphate:isopentenyl-diphosphate farnesyltranstransferase (adding 3 isopentenyl units) | 3 Isopentenyldiphosphate + Farnesyldiphosphate -> 3 PPi + 3 H+ + all-trans-Hexaprenyl diphosphate | cytosol | 2.5.1.83 | - | -
(R)-Mevalonate:NAD+ oxidoreductase (CoA-acetylating) | 2 NAD + CoA + Mevalonic acid <-> 2 NADH + 2 H+ + HMG-CoA | cytosol | 1.1.1.88 | 575599_._3_._peg_._1720 | -

Genes: 575599_._3_._peg_._1088, 575599_._3_._peg_._1086, 575599_._3_._peg_._1085, 575599_._3_._peg_._517, 575599_._3_._peg_._1720, 575599_._3_._peg_._1562, 575599_._3_._peg_._1087, 575599_._3_._peg_._84

Subsystem: Terpenoid backbone biosynthesis